Threonine and Lysine Metabolism in an organism or community that the file does not name
Subsystem of lane121s003952_megahit (franciscozorrilla/soil_auxo), a genome-scale metabolic model of an organism or community that the file does not name. It holds 13 reactions and 15 genes.
The model file names no subsystems; reactions are grouped by the subsystem or pathway that their identifiers have in BiGG, VMH, KEGG or MetaCyc, so a group may be only a fragment of its pathway.

- L-Aspartate + ATP <=> 4-Phospho-L-aspartate + ADP in the cytosol. Aspartate kinase (EC 2.7.2.4), encoded by k141_100_flag_1_multi_231_9834_len_167339_132 or k141_175_flag_0_multi_233_9605_len_199340_125.
- L-Aspartate 4-semialdehyde + NADP+ + Phosphate <=> 4-Phospho-L-aspartate + H+ + NADPH in the cytosol. Aspartate-semialdehyde dehydrogenase (EC 1.2.1.11), encoded by k141_100_flag_1_multi_231_9834_len_167339_131.
- L-Homoserine + NADP+ <=> L-Aspartate 4-semialdehyde + H+ + NADPH in the cytosol. Homoserine dehydrogenase (NADPH) (EC 1.1.1.3), encoded by k141_123_flag_0_multi_227_2416_len_454359_89 or k141_184_flag_0_multi_229_9973_len_1007682_490.
- L-Aspartate 4-semialdehyde + Pyruvate => 2,3-Dihydrodipicolinate + 2 H2O + H+ in the cytosol. Dihydrodipicolinate synthase, encoded by k141_100_flag_1_multi_231_9834_len_167339_133 or k141_184_flag_0_multi_229_9973_len_1007682_384.
- 2,3-Dihydrodipicolinate + H+ + NADPH => NADP+ + 2,3,4,5-Tetrahydrodipicolinate in the cytosol. Dihydrodipicolinate reductase (NADPH) (EC 1.3.1.26), encoded by k141_157_flag_0_multi_231_9842_len_351463_209.
- H2O + Succinyl-CoA + 2,3,4,5-Tetrahydrodipicolinate => CoA + N-Succinyl-2-L-amino-6-oxoheptanedioate in the cytosol. Tetrahydrodipicolinate succinylase (EC 2.3.1.117), no gene assigned.
- 2-Oxoglutarate + N-Succinyl-LL-2,6-diaminoheptanedioate <=> L-Glutamate + N-Succinyl-2-L-amino-6-oxoheptanedioate in the cytosol. Succinyldiaminopimelate transaminase (EC 2.6.1.17), encoded by k141_184_flag_0_multi_229_9973_len_1007682_204.
- ATP + L-Homoserine => ADP + H+ + O-Phospho-L-homoserine in the cytosol. Homoserine kinase (EC 2.7.1.39), encoded by k141_166_flag_0_multi_246_9501_len_122672_91.
- H2O + O-Phospho-L-homoserine => Phosphate + L-Threonine in the cytosol. Threonine synthase (EC 4.2.3.1), encoded by k141_166_flag_0_multi_246_9501_len_122672_92.
- H2O + N-Succinyl-LL-2,6-diaminoheptanedioate => LL-2,6-Diaminoheptanedioate + Succinate in the cytosol. Succinyl-diaminopimelate desuccinylase (EC 3.5.1.18), encoded by k141_184_flag_0_multi_229_9973_len_1007682_899.
- LL-2,6-Diaminoheptanedioate <=> Meso-2,6-Diaminoheptanedioate in the cytosol. Diaminopimelate epimerase (EC 5.1.1.7), encoded by k141_87_flag_1_multi_235_9603_len_142086_7.
- Meso-2,6-Diaminoheptanedioate + H+ => CO2 + L-Lysine in the cytosol. Diaminopimelate decarboxylase (EC 4.1.1.20), encoded by k141_157_flag_0_multi_231_9842_len_351463_94.
- H+ + L-Lysine => 1,5-Diaminopentane + CO2 in the cytosol. Lysine decarboxylase (EC 4.1.1.18), encoded by k141_145_flag_1_multi_212_8950_len_48597_2.

Genes: k141_100_flag_1_multi_231_9834_len_167339_131, k141_100_flag_1_multi_231_9834_len_167339_132, k141_175_flag_0_multi_233_9605_len_199340_125, k141_157_flag_0_multi_231_9842_len_351463_94, k141_87_flag_1_multi_235_9603_len_142086_7, k141_157_flag_0_multi_231_9842_len_351463_209, k141_100_flag_1_multi_231_9834_len_167339_133, k141_184_flag_0_multi_229_9973_len_1007682_384, k141_123_flag_0_multi_227_2416_len_454359_89, k141_184_flag_0_multi_229_9973_len_1007682_490, k141_166_flag_0_multi_246_9501_len_122672_91, k141_145_flag_1_multi_212_8950_len_48597_2, k141_184_flag_0_multi_229_9973_len_1007682_899, k141_184_flag_0_multi_229_9973_len_1007682_204, k141_166_flag_0_multi_246_9501_len_122672_92